One subsystem of EMBL GEMs Aeromonas hydrophila subsp hydrophila ATCC 7966, a genome-scale metabolic model of Aeromonas hydrophila subsp hydrophila ATCC 7966: 3 reactions and 2 genes.
The model file names no subsystems; reactions are grouped by the subsystem or pathway that their identifiers have in BiGG, VMH, KEGG or MetaCyc, so a group may be only a fragment of its pathway.

1. Fatty acid  CoA ligase  hexadecanoate, EC 6.2.1.3
   ATP + CoA + Hexadecanoate (n-C16:0) -> AMP + Palmitoyl-CoA (n-C16:0CoA) + Diphosphate  (cytosol)
   Genes: YP_855268.1 or YP_856708.1

2. Fatty acid  CoA ligase  hexadecenoate
   ATP + CoA + Hexadecenoate (n-C16:1) -> AMP + Hexadecenoyl-CoA (n-C16:1CoA) + Diphosphate  (cytosol)
   Genes: YP_856708.1

3. Fatty acid  CoA ligase  octadecenoate
   ATP + CoA + Octadecenoate (n-C18:1) -> AMP + Octadecenoyl-CoA (n-C18:1CoA) + Diphosphate  (cytosol)
   Genes: YP_856708.1

Genes: YP_855268.1, YP_856708.1

Subsystem: Fatty acid activation